Pathway: Folate biosynthesis - Roseovarius sp. THAF27
KEGG pathway roh00790
Organism: Roseovarius sp. THAF27 (Prokaryotes > Bacteria > Alphaproteobacteria > Roseovarius)
Projected from a reference pathway through KEGG orthologs, so not all of it need apply to this organism.
Class: Metabolism > Metabolism of cofactors and vitamins

## PreQ1 biosynthesis, GTP => 7-Aminomethyl-7-deazaguanine (module M00988, complete in this genome)
Step 1: GTP => Formamidopyrimidine nucleoside triphosphate. GTP + H2O <=> Formamidopyrimidine nucleoside triphosphate (R00428, EC 3.5.4.16). Catalysed by GTP cyclohydrolase IB: folE2 (FIU89_06820).
Step 2: Formamidopyrimidine nucleoside triphosphate => 2,5-Diaminopyrimidine nucleoside triphosphate. Formamidopyrimidine nucleoside triphosphate + H2O <=> 2,5-Diaminopyrimidine nucleoside triphosphate + Formate (R05046, EC 3.5.4.16). Catalysed by GTP cyclohydrolase IB: folE2.
Step 3: 2,5-Diaminopyrimidine nucleoside triphosphate <=> 2,5-Diamino-6-(5'-triphosphoryl-3',4'-trihydroxy-2'-oxopentyl)-amino-4-oxopyrimidine (R05048, EC 3.5.4.16). Catalysed by GTP cyclohydrolase IB: folE2.
Step 4: 2,5-Diamino-6-(5'-triphosphoryl-3',4'-trihydroxy-2'-oxopentyl)-amino-4-oxopyrimidine => 7,8-Dihydroneopterin 3'-triphosphate. 7,8-Dihydroneopterin 3'-triphosphate + H2O <=> 2,5-Diamino-6-(5'-triphosphoryl-3',4'-trihydroxy-2'-oxopentyl)-amino-4-oxopyrimidine (R04639, EC 3.5.4.16). Catalysed by GTP cyclohydrolase IB: folE2.
Step 5: 7,8-Dihydroneopterin 3'-triphosphate => 6-Carboxy-5,6,7,8-tetrahydropterin. 7,8-Dihydroneopterin 3'-triphosphate + H2O <=> 6-Carboxy-5,6,7,8-tetrahydropterin + Acetaldehyde + Triphosphate (R09959, EC 4.1.2.50). Catalysed by 6-pyruvoyltetrahydropterin/6-carboxytetrahydropterin synthase: queD (FIU89_07220).
Step 6: 6-Carboxy-5,6,7,8-tetrahydropterin => 7-Carboxy-7-carbaguanine. 6-Carboxy-5,6,7,8-tetrahydropterin <=> 7-Carboxy-7-carbaguanine + Ammonia (R10002, EC 4.3.99.3). Catalysed by 7-carboxy-7-deazaguanine synthase: queE (FIU89_07225).
Step 7: 7-Carboxy-7-carbaguanine => 7-Cyano-7-carbaguanine. 2 ATP + Ammonia + 7-Carboxy-7-carbaguanine <=> 2 AMP + 2 Diphosphate + 7-Cyano-7-carbaguanine (R09978, EC 6.3.4.20). Catalysed by 7-cyano-7-deazaguanine synthase: queC (FIU89_07215).
Step 8: 7-Cyano-7-carbaguanine => 7-Aminomethyl-7-carbaguanine. 7-Aminomethyl-7-carbaguanine + 2 NADP+ <=> 7-Cyano-7-carbaguanine + 2 NADPH + 2 H+ (R07605, EC 1.7.1.13). Catalysed by 7-cyano-7-deazaguanine reductase: queF (FIU89_07230).

## Molybdenum cofactor biosynthesis, GTP => molybdenum cofactor (module M00880, complete in this genome)
Step 1: GTP => (8S)-3',8-Cyclo-7,8-dihydroguanosine 5'-triphosphate. GTP + S-Adenosyl-L-methionine + Reduced acceptor <=> (8S)-3',8-Cyclo-7,8-dihydroguanosine 5'-triphosphate + 5'-Deoxyadenosine + L-Methionine + Acceptor (R09394, EC 4.1.99.22). Catalysed by GTP 3',8-cyclase: moaA (FIU89_12420).
Step 2: (8S)-3',8-Cyclo-7,8-dihydroguanosine 5'-triphosphate => Precursor Z. (8S)-3',8-Cyclo-7,8-dihydroguanosine 5'-triphosphate + H2O <=> Precursor Z + Diphosphate (R11372, EC 4.6.1.17). Catalysed by cyclic pyranopterin monophosphate synthase: moaC (FIU89_08755).
Step 3: Precursor Z => Molybdopterin. Precursor Z + 2 Thiocarboxy-[sulfur-carrier protein] <=> Molybdopterin + 2 Sulfur-carrier protein (R09395, EC 2.8.1.12). Catalysed by molybdopterin synthase catalytic subunit: moaE (FIU89_19475).
Step 4: Molybdopterin => Adenylated molybdopterin. ATP + Molybdopterin <=> Diphosphate + Adenylated molybdopterin (R09726, EC 2.7.7.75). Catalysed by molybdopterin adenylyltransferase: moaB (FIU89_02495).
Step 5: Adenylated molybdopterin => Molybdoenzyme molybdenum cofactor. Adenylated molybdopterin + Molybdate <=> Molybdoenzyme molybdenum cofactor + AMP + H2O (R09735, EC 2.10.1.1). Catalysed by molybdopterin molybdotransferase: moeA1 (FIU89_08750), moeA2 (FIU89_19745).

## Tetrahydrofolate biosynthesis, GTP => THF (module M00126, partly present)
Step 1: GTP => Formamidopyrimidine nucleoside triphosphate. Reaction R00428 (folE2), as in step 1 of module M00988.
Step 2: Formamidopyrimidine nucleoside triphosphate => 2,5-Diaminopyrimidine nucleoside triphosphate. Reaction R05046 (folE2), as in step 2 of module M00988.
Step 3: 2,5-Diaminopyrimidine nucleoside triphosphate => 2,5-Diamino-6-(5'-triphosphoryl-3',4'-trihydroxy-2'-oxopentyl)-amino-4-oxopyrimidine. Reaction R05048 (folE2), as in step 3 of module M00988.
Step 4: 2,5-Diamino-6-(5'-triphosphoryl-3',4'-trihydroxy-2'-oxopentyl)-amino-4-oxopyrimidine => 7,8-Dihydroneopterin 3'-triphosphate. Reaction R04639 (folE2), as in step 4 of module M00988.
Step 5: 7,8-Dihydroneopterin 3'-triphosphate => Dihydroneopterin phosphate. Reaction R04638. No gene is listed for this step.
Step 6: Dihydroneopterin phosphate => 7,8-Dihydroneopterin. Reaction R04621. No gene is listed for this step.
Step 7: 7,8-Dihydroneopterin => 6-(Hydroxymethyl)-7,8-dihydropterin. 7,8-Dihydroneopterin <=> Glycolaldehyde + 6-(Hydroxymethyl)-7,8-dihydropterin (R03504, EC 4.1.2.25). Catalysed by 7,8-dihydroneopterin aldolase/epimerase/oxygenase: FIU89_13120.
Step 8: 6-(Hydroxymethyl)-7,8-dihydropterin => 6-Hydroxymethyl-7,8-dihydropterin diphosphate. ATP + 6-(Hydroxymethyl)-7,8-dihydropterin <=> AMP + 6-Hydroxymethyl-7,8-dihydropterin diphosphate (R03503, EC 2.7.6.3). Catalysed by 2-amino-4-hydroxy-6-hydroxymethyldihydropteridine diphosphokinase: folK (FIU89_17695).
Step 9: From the product of step 7: 6-(Hydroxymethyl)-7,8-dihydropterin => Dihydropteroate. 6-(Hydroxymethyl)-7,8-dihydropterin + 4-Aminobenzoate <=> Dihydropteroate + H2O (R03066, EC 2.5.1.15). Catalysed by dihydropteroate synthase: folP (FIU89_13125).
Step 10: From the product of step 8: 6-Hydroxymethyl-7,8-dihydropterin diphosphate => Dihydropteroate. 6-Hydroxymethyl-7,8-dihydropterin diphosphate + 4-Aminobenzoate <=> Diphosphate + Dihydropteroate (R03067, EC 2.5.1.15). Catalysed by dihydropteroate synthase: folP.
Step 11: Dihydropteroate => Dihydrofolate. ATP + Dihydropteroate + L-Glutamate <=> ADP + Orthophosphate + Dihydrofolate (R02237, EC 6.3.2.12, 6.3.2.17). Catalysed by dihydrofolate synthase / folylpolyglutamate synthase: fgs (FIU89_01520).
Step 12: Dihydrofolate <=> Tetrahydrofolate. Tetrahydrofolate + NAD+ <=> Dihydrofolate + NADH + H+ (R00936, EC 1.5.1.3). Catalysed by dihydrofolate reductase: dhfrIII (FIU89_12945). Alternatively: Tetrahydrofolate + NADP+ <=> Dihydrofolate + NADPH + H+ (R00939, EC 1.5.1.3). Catalysed by dihydrofolate reductase: dhfrIII.

## Further reactions
GTP => 2,5-Diamino-6-(5-phospho-D-ribosylamino)pyrimidin-4(3H)-one. GTP + 4 H2O <=> Formate + 2,5-Diamino-6-(5-phospho-D-ribosylamino)pyrimidin-4(3H)-one + 2 Orthophosphate (R00425, EC 3.5.4.25). Catalysed by GTP cyclohydrolase II: ribA1 (FIU89_07505), ribA2 (FIU89_12695); 3,4-dihydroxy 2-butanone 4-phosphate synthase / GTP cyclohydrolase II: ribBA (FIU89_06290).
7,8-Dihydroneopterin 3'-triphosphate => 6-Pyruvoyltetrahydropterin. 7,8-Dihydroneopterin 3'-triphosphate <=> 6-Pyruvoyltetrahydropterin + Triphosphate (R04286, EC 4.2.3.12). Catalysed by 6-pyruvoyltetrahydropterin/6-carboxytetrahydropterin synthase: queD.
7,8-Dihydroneopterin => 7,8-Dihydroxanthopterin. 7,8-Dihydroneopterin + Oxygen <=> 7,8-Dihydroxanthopterin + Formate + Glycolaldehyde (R11037, EC 1.13.11.81). Catalysed by 7,8-dihydroneopterin aldolase/epimerase/oxygenase: FIU89_13120.
7,8-Dihydroneopterin <=> 7,8-Dihydromonapterin (R11073, EC 5.1.99.8). Catalysed by 7,8-dihydroneopterin aldolase/epimerase/oxygenase: FIU89_13120.
Dihydrofolate <=> Folate. Dihydrofolate + NAD+ <=> Folate + NADH + H+ (R02235, EC 1.5.1.3). Catalysed by dihydrofolate reductase: dhfrIII.
Folate => Tetrahydrofolate. Tetrahydrofolate + 2 NAD+ <=> Folate + 2 NADH + 2 H+ (R00937, EC 1.5.1.3). Catalysed by dihydrofolate reductase: dhfrIII.
Tetrahydrofolate <=> THF-L-glutamate. ATP + Tetrahydrofolate + L-Glutamate <=> ADP + Orthophosphate + THF-L-glutamate (R00942, EC 6.3.2.17). Catalysed by dihydrofolate synthase / folylpolyglutamate synthase: fgs.
Folate => Tetrahydrofolate. Tetrahydrofolate + 2 NADP+ <=> Folate + 2 NADPH + 2 H+ (R00940, EC 1.5.1.3). Catalysed by dihydrofolate reductase: dhfrIII.
Dihydrofolate <=> Folate. Dihydrofolate + NADP+ <=> Folate + NADPH + H+ (R02236, EC 1.5.1.3). Catalysed by dihydrofolate reductase: dhfrIII.
4a-Hydroxytetrahydrobiopterin => Dihydrobiopterin. 4a-Hydroxytetrahydrobiopterin <=> Dihydrobiopterin + H2O (R04734, EC 4.2.1.96). Catalysed by 4a-hydroxytetrahydrobiopterin dehydratase: phhB (FIU89_01590).
7,8-Dihydrobiopterin => Tetrahydrobiopterin. Tetrahydrobiopterin + NADP+ <=> 7,8-Dihydrobiopterin + NADPH + H+ (R11765, EC 1.5.1.3). Catalysed by dihydrofolate reductase: dhfrIII.
Molybdoenzyme molybdenum cofactor => Guanylyl molybdenum cofactor. Molybdoenzyme molybdenum cofactor + GTP <=> Guanylyl molybdenum cofactor + Diphosphate (R11581, EC 2.7.7.77). Catalysed by molybdenum cofactor guanylyltransferase: mobA1 (FIU89_19735).
Chorismate => 4-Amino-4-deoxychorismate. Chorismate + L-Glutamine <=> 4-Amino-4-deoxychorismate + L-Glutamate (R01716, EC 2.6.1.85). Catalysed by para-aminobenzoate synthetase component I: pabB (FIU89_16080).
4-Amino-4-deoxychorismate => 4-Aminobenzoate. 4-Amino-4-deoxychorismate <=> 4-Aminobenzoate + Pyruvate (R05553, EC 4.1.3.38). Catalysed by 4-amino-4-deoxychorismate lyase: ilvE1 (FIU89_16075).
THF-polyglutamate <=> THF-polyglutamate. ATP + THF-polyglutamate(n) + L-Glutamate <=> ADP + Orthophosphate + THF-polyglutamate(n+1) (R04241, EC 6.3.2.17). Catalysed by dihydrofolate synthase / folylpolyglutamate synthase: fgs.

## Modules complete in this genome
Molybdenum cofactor biosynthesis, GTP => molybdenum cofactor (M00880)
PreQ1 biosynthesis, GTP => 7-Aminomethyl-7-deazaguanine (M00988)
